One subsystem of Oxford Tomato Core Model (ljs1002/Shameer-et-al-Productivity-potential-of-CAM), a genome-scale metabolic model of an organism or community that the file does not name: 4 reactions and 19 genes.

1. ACETOOHBUTSYN-RXN:Acetolactate synthase, EC 2.2.1.6
   2-OXOBUTANOATE + H+ + Pyruvate => 2-ACETO-2-HYDROXY-BUTYRATE + CARBON-DIOXIDE  (plastid)
   Genes: (SOLYC07G061940.2) or (SOLYC06G059880.2) or (SOLYC12G019300.1) or (SOLYC03G044330.1) or (SOLYC11G008780.1) or (SOLYC12G019310.1)

2. ACETOOHBUTREDUCTOISOM-RXN:Ketol-acid reductoisomerase, EC 1.1.1.86
   H+ + 2-ACETO-2-HYDROXY-BUTYRATE + NADPH => 1-KETO-2-METHYLVALERATE + NADP  (plastid)
   Genes: (SOLYC07G053280.2) or (SOLYC12G010840.1)

3. DIHYDROXYMETVALDEHYDRAT-RXN:Dihydroxy-acid dehydratase, EC 4.2.1.9
   1-KETO-2-METHYLVALERATE => H2O + 2-KETO-3-METHYL-VALERATE  (plastid)
   Genes: (SOLYC00G024150.2) or (SOLYC05G053540.2) or (SOLYC12G043020.1)

4. BRANCHED-CHAINAMINOTRANSFERILEU-RXN:Branched-chain amino acid aminotransferase, EC 2.6.1.42
   L-Isoleucine + 2-KETOGLUTARATE <=> L-Glutamate + 2-KETO-3-METHYL-VALERATE  (plastid)
   Genes: (SOLYC01G017610.1) or (SOLYC12G088220.1) or (SOLYC03G043880.2) or (SOLYC04G077240.2) or (SOLYC05G031600.1) or (SOLYC07G021630.2) or (SOLYC02G091970.2) or (SOLYC00G178340.1)

Genes: SOLYC07G061940.2, SOLYC06G059880.2, SOLYC12G019300.1, SOLYC03G044330.1, SOLYC11G008780.1, SOLYC12G019310.1, SOLYC07G053280.2, SOLYC12G010840.1, SOLYC00G024150.2, SOLYC05G053540.2, SOLYC12G043020.1, SOLYC01G017610.1, SOLYC12G088220.1, SOLYC03G043880.2, SOLYC04G077240.2, SOLYC05G031600.1, SOLYC07G021630.2, SOLYC02G091970.2, SOLYC00G178340.1

Subsystem: isoleucine biosynthesis IV